ecModel (SysBioChalmers/EnzymeConstrained_humanModels): Transport (part 6 of 100)
Organism: Homo sapiens
21240 reactions and 2308 genes.
The model file names no subsystems; reactions are grouped by the subsystem or pathway that their identifiers have in BiGG, VMH, KEGG or MetaCyc, so a group may be only a fragment of its pathway.

- 2.52525e-06 prot_O75106 [extracellular] + pmet_HMR_8783 [cytosol] => H2O2 [cytosol] + imidazole-4-acetaldehyde [cytosol] + NH3 [cytosol]. (No3), encoded by AOC2.
- 7.93651e-05 prot_P51648 [extracellular] + pmet_HMR_8784 [cytosol] => H+ [cytosol] + imidazole-4-acetate [cytosol] + NADH [cytosol]. (No1), encoded by ALDH3A2.
- 7.93651e-05 prot_P05091 [extracellular] + pmet_HMR_8784 [cytosol] => H+ [cytosol] + imidazole-4-acetate [cytosol] + NADH [cytosol]. (No2), encoded by ALDH2.
- 7.93651e-05 prot_P30837 [extracellular] + pmet_HMR_8784 [cytosol] => H+ [cytosol] + imidazole-4-acetate [cytosol] + NADH [cytosol]. (No3), encoded by ALDH1B1.
- 7.93651e-05 prot_P49189 [extracellular] + pmet_HMR_8784 [cytosol] => H+ [cytosol] + imidazole-4-acetate [cytosol] + NADH [cytosol]. (No4), encoded by ALDH9A1.
- 7.93651e-05 prot_P49419 [extracellular] + pmet_HMR_8784 [cytosol] => H+ [cytosol] + imidazole-4-acetate [cytosol] + NADH [cytosol]. (No5), encoded by ALDH7A1.
- 7.93651e-05 prot_P05091 [extracellular] + pmet_HMR_8786 [mitochondria] => H+ [mitochondria] + imidazole-4-acetate [mitochondria] + NADH [mitochondria]. (No1), encoded by ALDH2.
- 7.93651e-05 prot_P30837 [extracellular] + pmet_HMR_8786 [mitochondria] => H+ [mitochondria] + imidazole-4-acetate [mitochondria] + NADH [mitochondria]. (No2), encoded by ALDH1B1.
- 7.93651e-05 prot_P49419 [extracellular] + pmet_HMR_8786 [mitochondria] => H+ [mitochondria] + imidazole-4-acetate [mitochondria] + NADH [mitochondria]. (No3), encoded by ALDH7A1.
- 4.83933e-07 prot_P09622 [extracellular] + pmet_HMR_4239 [mitochondria] => CO2 [mitochondria] + glutaryl-CoA [mitochondria] + H+ [mitochondria] + NADH [mitochondria]. (No1), encoded by DLD.
- pmet_HMR_4239 [mitochondria] + 0.000202807 prot_Q02218 [extracellular] => CO2 [mitochondria] + glutaryl-CoA [mitochondria] + H+ [mitochondria] + NADH [mitochondria]. (No2), encoded by OGDH.
- 4.83933e-07 prot_O00330 [extracellular] + pmet_HMR_4239 [mitochondria] => CO2 [mitochondria] + glutaryl-CoA [mitochondria] + H+ [mitochondria] + NADH [mitochondria]. (No3), encoded by PDHX.
- pmet_HMR_4239 [mitochondria] + 9.4162e-06 prot_P36957 [extracellular] => CO2 [mitochondria] + glutaryl-CoA [mitochondria] + H+ [mitochondria] + NADH [mitochondria]. (No4), encoded by DLST.
- pmet_HMR_4239 [mitochondria] + 0.000202807 prot_Q96HY7 [extracellular] => CO2 [mitochondria] + glutaryl-CoA [mitochondria] + H+ [mitochondria] + NADH [mitochondria]. (No5), encoded by DHTKD1.
- pmet_HMR_4239 [mitochondria] + 3.97393e-06 prot_Q9ULD0 [extracellular] => CO2 [mitochondria] + glutaryl-CoA [mitochondria] + H+ [mitochondria] + NADH [mitochondria]. (No6), encoded by OGDHL.
- 0.000202807 prot_Q02218 [extracellular] + pmet_HMR_4599 [mitochondria] => CO2 [mitochondria] + S-glutaryldihydrolipoamide [mitochondria]. (No1), encoded by OGDH.
- 0.000202807 prot_Q96HY7 [extracellular] + pmet_HMR_4599 [mitochondria] => CO2 [mitochondria] + S-glutaryldihydrolipoamide [mitochondria]. (No2), encoded by DHTKD1.
- 3.97393e-06 prot_Q9ULD0 [extracellular] + pmet_HMR_4599 [mitochondria] => CO2 [mitochondria] + S-glutaryldihydrolipoamide [mitochondria]. (No3), encoded by OGDHL.
- 0.00738771 prot_Q9UDR5 [extracellular] + pmet_HMR_4667 [mitochondria] => 2-aminoadipate 6-semialdehyde [mitochondria] + glutamate [mitochondria] + H+ [mitochondria] + NADH [mitochondria]. (No1), encoded by AASS.
- pmet_HMR_4667 [mitochondria] + 1.52877e-07 prot_Q8NBX0 [extracellular] => 2-aminoadipate 6-semialdehyde [mitochondria] + glutamate [mitochondria] + H+ [mitochondria] + NADH [mitochondria]. (No2), encoded by SCCPDH.
- pmet_HMR_4740 [cytosol] + 2.01288e-05 prot_Q6UVY6 [extracellular] => 2-aminoadipate 6-semialdehyde [cytosol]. (No1), encoded by MOXD1.
- pmet_HMR_4740 [cytosol] + 2.29568e-06 prot_P09172 [extracellular] => 2-aminoadipate 6-semialdehyde [cytosol]. (No2), encoded by DBH.
- pmet_HMR_6975 [cytosol] + 0.0455373 prot_Q8IZD2 [extracellular] => N6-methyl-L-lysine [cytosol] + SAH [cytosol]. (No1), encoded by KMT2E.
- pmet_HMR_6975 [cytosol] + 0.0455373 prot_Q8NEZ4 [extracellular] => N6-methyl-L-lysine [cytosol] + SAH [cytosol]. (No2), encoded by KMT2C.
- pmet_HMR_6975 [cytosol] + 0.0455373 prot_O15047 [extracellular] => N6-methyl-L-lysine [cytosol] + SAH [cytosol]. (No3), encoded by SETD1A.
- pmet_HMR_6975 [cytosol] + 0.0455373 prot_O43463 [extracellular] => N6-methyl-L-lysine [cytosol] + SAH [cytosol]. (No4), encoded by SUV39H1.
- pmet_HMR_6975 [cytosol] + 0.0455373 prot_Q8TEK3 [extracellular] => N6-methyl-L-lysine [cytosol] + SAH [cytosol]. (No5), encoded by DOT1L.
- pmet_HMR_6975 [cytosol] + 0.0455373 prot_O96028 [extracellular] => N6-methyl-L-lysine [cytosol] + SAH [cytosol]. (No6), encoded by NSD2.
- pmet_HMR_6975 [cytosol] + 0.0455373 prot_Q4FZB7 [extracellular] => N6-methyl-L-lysine [cytosol] + SAH [cytosol]. (No7), encoded by KMT5B.
- pmet_HMR_6975 [cytosol] + 0.0455373 prot_Q9NR48 [extracellular] => N6-methyl-L-lysine [cytosol] + SAH [cytosol]. (No8), encoded by ASH1L.
- pmet_HMR_6975 [cytosol] + 0.0455373 prot_Q03164 [extracellular] => N6-methyl-L-lysine [cytosol] + SAH [cytosol]. (No9), encoded by KMT2A.
- pmet_HMR_6975 [cytosol] + 0.0455373 prot_Q86Y97 [extracellular] => N6-methyl-L-lysine [cytosol] + SAH [cytosol]. (No10), encoded by KMT5C.
- pmet_HMR_6975 [cytosol] + 0.0455373 prot_Q96T68 [extracellular] => N6-methyl-L-lysine [cytosol] + SAH [cytosol]. (No11), encoded by SETDB2.
- pmet_HMR_6975 [cytosol] + 0.0455373 prot_Q9UPS6 [extracellular] => N6-methyl-L-lysine [cytosol] + SAH [cytosol]. (No12), encoded by SETD1B.
- pmet_HMR_6975 [cytosol] + 0.0455373 prot_Q15047 [extracellular] => N6-methyl-L-lysine [cytosol] + SAH [cytosol]. (No13), encoded by SETDB1.
- pmet_HMR_6975 [cytosol] + 0.0455373 prot_Q8WTS6 [extracellular] => N6-methyl-L-lysine [cytosol] + SAH [cytosol]. (No14), encoded by ENSG00000145391.
- pmet_HMR_6975 [cytosol] + 0.0455373 prot_Q9BZ95 [extracellular] => N6-methyl-L-lysine [cytosol] + SAH [cytosol]. (No15), encoded by NSD3.
- pmet_HMR_6975 [cytosol] + 0.0455373 prot_Q9H5I1 [extracellular] => N6-methyl-L-lysine [cytosol] + SAH [cytosol]. (No16), encoded by SUV39H2.
- pmet_HMR_6975 [cytosol] + 0.0455373 prot_Q96L73 [extracellular] => N6-methyl-L-lysine [cytosol] + SAH [cytosol]. (No17), encoded by NSD1.
- pmet_HMR_6975 [cytosol] + 0.0455373 prot_O14686 [extracellular] => N6-methyl-L-lysine [cytosol] + SAH [cytosol]. (No18), encoded by KMT2D.
- pmet_HMR_6975 [cytosol] + 2.20109e-08 prot_Q53H47 [extracellular] => N6-methyl-L-lysine [cytosol] + SAH [cytosol]. (No19), encoded by SETMAR.
- pmet_HMR_6975 [cytosol] + 3.15657e-06 prot_Q9H9B1 [extracellular] => N6-methyl-L-lysine [cytosol] + SAH [cytosol]. (No20), encoded by EHMT1.
- pmet_HMR_6975 [cytosol] + 0.0455373 prot_Q9BYW2 [extracellular] => N6-methyl-L-lysine [cytosol] + SAH [cytosol]. (No21), encoded by SETD2.
- pmet_HMR_6975 [cytosol] + 3.15657e-06 prot_Q9NQR1 [extracellular] => N6-methyl-L-lysine [cytosol] + SAH [cytosol]. (No22), encoded by KMT5A.
- pmet_HMR_6975 [cytosol] + 0.0455373 prot_Q9H7B4 [extracellular] => N6-methyl-L-lysine [cytosol] + SAH [cytosol]. (No23), encoded by SMYD3.
- pmet_HMR_6975 [cytosol] + 3.15657e-06 prot_Q96KQ7 [extracellular] => N6-methyl-L-lysine [cytosol] + SAH [cytosol]. (No24), encoded by EHMT2.
- 0.0455373 prot_Q8IZD2 [extracellular] + pmet_HMR_6976 [cytosol] => N6,N6-dimethyl-L-lysine [cytosol] + SAH [cytosol]. (No1), encoded by KMT2E.
- 0.0455373 prot_Q8NEZ4 [extracellular] + pmet_HMR_6976 [cytosol] => N6,N6-dimethyl-L-lysine [cytosol] + SAH [cytosol]. (No2), encoded by KMT2C.
- 0.0455373 prot_O15047 [extracellular] + pmet_HMR_6976 [cytosol] => N6,N6-dimethyl-L-lysine [cytosol] + SAH [cytosol]. (No3), encoded by SETD1A.
- 0.0455373 prot_O43463 [extracellular] + pmet_HMR_6976 [cytosol] => N6,N6-dimethyl-L-lysine [cytosol] + SAH [cytosol]. (No4), encoded by SUV39H1.
- 0.0455373 prot_Q8TEK3 [extracellular] + pmet_HMR_6976 [cytosol] => N6,N6-dimethyl-L-lysine [cytosol] + SAH [cytosol]. (No5), encoded by DOT1L.
- 0.0455373 prot_O96028 [extracellular] + pmet_HMR_6976 [cytosol] => N6,N6-dimethyl-L-lysine [cytosol] + SAH [cytosol]. (No6), encoded by NSD2.
- 0.0455373 prot_Q4FZB7 [extracellular] + pmet_HMR_6976 [cytosol] => N6,N6-dimethyl-L-lysine [cytosol] + SAH [cytosol]. (No7), encoded by KMT5B.
- 0.0455373 prot_Q9NR48 [extracellular] + pmet_HMR_6976 [cytosol] => N6,N6-dimethyl-L-lysine [cytosol] + SAH [cytosol]. (No8), encoded by ASH1L.
- 0.0455373 prot_Q03164 [extracellular] + pmet_HMR_6976 [cytosol] => N6,N6-dimethyl-L-lysine [cytosol] + SAH [cytosol]. (No9), encoded by KMT2A.
- 0.0455373 prot_Q86Y97 [extracellular] + pmet_HMR_6976 [cytosol] => N6,N6-dimethyl-L-lysine [cytosol] + SAH [cytosol]. (No10), encoded by KMT5C.
- 0.0455373 prot_Q96T68 [extracellular] + pmet_HMR_6976 [cytosol] => N6,N6-dimethyl-L-lysine [cytosol] + SAH [cytosol]. (No11), encoded by SETDB2.
- 0.0455373 prot_Q9UPS6 [extracellular] + pmet_HMR_6976 [cytosol] => N6,N6-dimethyl-L-lysine [cytosol] + SAH [cytosol]. (No12), encoded by SETD1B.
- 0.0455373 prot_Q15047 [extracellular] + pmet_HMR_6976 [cytosol] => N6,N6-dimethyl-L-lysine [cytosol] + SAH [cytosol]. (No13), encoded by SETDB1.
- 0.0455373 prot_Q8WTS6 [extracellular] + pmet_HMR_6976 [cytosol] => N6,N6-dimethyl-L-lysine [cytosol] + SAH [cytosol]. (No14), encoded by ENSG00000145391.
- 0.0455373 prot_Q9BZ95 [extracellular] + pmet_HMR_6976 [cytosol] => N6,N6-dimethyl-L-lysine [cytosol] + SAH [cytosol]. (No15), encoded by NSD3.
- 0.0455373 prot_Q9H5I1 [extracellular] + pmet_HMR_6976 [cytosol] => N6,N6-dimethyl-L-lysine [cytosol] + SAH [cytosol]. (No16), encoded by SUV39H2.
- 0.0455373 prot_Q96L73 [extracellular] + pmet_HMR_6976 [cytosol] => N6,N6-dimethyl-L-lysine [cytosol] + SAH [cytosol]. (No17), encoded by NSD1.
- 0.0455373 prot_O14686 [extracellular] + pmet_HMR_6976 [cytosol] => N6,N6-dimethyl-L-lysine [cytosol] + SAH [cytosol]. (No18), encoded by KMT2D.
- 2.20109e-08 prot_Q53H47 [extracellular] + pmet_HMR_6976 [cytosol] => N6,N6-dimethyl-L-lysine [cytosol] + SAH [cytosol]. (No19), encoded by SETMAR.
- 3.15657e-06 prot_Q9H9B1 [extracellular] + pmet_HMR_6976 [cytosol] => N6,N6-dimethyl-L-lysine [cytosol] + SAH [cytosol]. (No20), encoded by EHMT1.
- 0.0455373 prot_Q9BYW2 [extracellular] + pmet_HMR_6976 [cytosol] => N6,N6-dimethyl-L-lysine [cytosol] + SAH [cytosol]. (No21), encoded by SETD2.
- 3.15657e-06 prot_Q9NQR1 [extracellular] + pmet_HMR_6976 [cytosol] => N6,N6-dimethyl-L-lysine [cytosol] + SAH [cytosol]. (No22), encoded by KMT5A.
- 0.0455373 prot_Q9H7B4 [extracellular] + pmet_HMR_6976 [cytosol] => N6,N6-dimethyl-L-lysine [cytosol] + SAH [cytosol]. (No23), encoded by SMYD3.
- 3.15657e-06 prot_Q96KQ7 [extracellular] + pmet_HMR_6976 [cytosol] => N6,N6-dimethyl-L-lysine [cytosol] + SAH [cytosol]. (No24), encoded by EHMT2.
- 0.0455373 prot_Q8IZD2 [extracellular] + pmet_HMR_6977 [cytosol] => N6,N6,N6-trimethyl-L-lysine [cytosol] + SAH [cytosol]. (No1), encoded by KMT2E.
- 0.0455373 prot_Q8NEZ4 [extracellular] + pmet_HMR_6977 [cytosol] => N6,N6,N6-trimethyl-L-lysine [cytosol] + SAH [cytosol]. (No2), encoded by KMT2C.
- 0.0455373 prot_O15047 [extracellular] + pmet_HMR_6977 [cytosol] => N6,N6,N6-trimethyl-L-lysine [cytosol] + SAH [cytosol]. (No3), encoded by SETD1A.
- 0.0455373 prot_O43463 [extracellular] + pmet_HMR_6977 [cytosol] => N6,N6,N6-trimethyl-L-lysine [cytosol] + SAH [cytosol]. (No4), encoded by SUV39H1.
- 0.0455373 prot_Q8TEK3 [extracellular] + pmet_HMR_6977 [cytosol] => N6,N6,N6-trimethyl-L-lysine [cytosol] + SAH [cytosol]. (No5), encoded by DOT1L.
- 0.0455373 prot_O96028 [extracellular] + pmet_HMR_6977 [cytosol] => N6,N6,N6-trimethyl-L-lysine [cytosol] + SAH [cytosol]. (No6), encoded by NSD2.
- 0.0455373 prot_Q4FZB7 [extracellular] + pmet_HMR_6977 [cytosol] => N6,N6,N6-trimethyl-L-lysine [cytosol] + SAH [cytosol]. (No7), encoded by KMT5B.
- 0.0455373 prot_Q9NR48 [extracellular] + pmet_HMR_6977 [cytosol] => N6,N6,N6-trimethyl-L-lysine [cytosol] + SAH [cytosol]. (No8), encoded by ASH1L.
- 0.0455373 prot_Q03164 [extracellular] + pmet_HMR_6977 [cytosol] => N6,N6,N6-trimethyl-L-lysine [cytosol] + SAH [cytosol]. (No9), encoded by KMT2A.
- 0.0455373 prot_Q86Y97 [extracellular] + pmet_HMR_6977 [cytosol] => N6,N6,N6-trimethyl-L-lysine [cytosol] + SAH [cytosol]. (No10), encoded by KMT5C.
- 0.0455373 prot_Q96T68 [extracellular] + pmet_HMR_6977 [cytosol] => N6,N6,N6-trimethyl-L-lysine [cytosol] + SAH [cytosol]. (No11), encoded by SETDB2.
- 0.0455373 prot_Q9UPS6 [extracellular] + pmet_HMR_6977 [cytosol] => N6,N6,N6-trimethyl-L-lysine [cytosol] + SAH [cytosol]. (No12), encoded by SETD1B.
- 0.0455373 prot_Q15047 [extracellular] + pmet_HMR_6977 [cytosol] => N6,N6,N6-trimethyl-L-lysine [cytosol] + SAH [cytosol]. (No13), encoded by SETDB1.
- 0.0455373 prot_Q8WTS6 [extracellular] + pmet_HMR_6977 [cytosol] => N6,N6,N6-trimethyl-L-lysine [cytosol] + SAH [cytosol]. (No14), encoded by ENSG00000145391.
- 0.0455373 prot_Q9BZ95 [extracellular] + pmet_HMR_6977 [cytosol] => N6,N6,N6-trimethyl-L-lysine [cytosol] + SAH [cytosol]. (No15), encoded by NSD3.
- 0.0455373 prot_Q9H5I1 [extracellular] + pmet_HMR_6977 [cytosol] => N6,N6,N6-trimethyl-L-lysine [cytosol] + SAH [cytosol]. (No16), encoded by SUV39H2.
- 0.0455373 prot_Q96L73 [extracellular] + pmet_HMR_6977 [cytosol] => N6,N6,N6-trimethyl-L-lysine [cytosol] + SAH [cytosol]. (No17), encoded by NSD1.
- 0.0455373 prot_O14686 [extracellular] + pmet_HMR_6977 [cytosol] => N6,N6,N6-trimethyl-L-lysine [cytosol] + SAH [cytosol]. (No18), encoded by KMT2D.
- 2.20109e-08 prot_Q53H47 [extracellular] + pmet_HMR_6977 [cytosol] => N6,N6,N6-trimethyl-L-lysine [cytosol] + SAH [cytosol]. (No19), encoded by SETMAR.
- 3.15657e-06 prot_Q9H9B1 [extracellular] + pmet_HMR_6977 [cytosol] => N6,N6,N6-trimethyl-L-lysine [cytosol] + SAH [cytosol]. (No20), encoded by EHMT1.
- 0.0455373 prot_Q9BYW2 [extracellular] + pmet_HMR_6977 [cytosol] => N6,N6,N6-trimethyl-L-lysine [cytosol] + SAH [cytosol]. (No21), encoded by SETD2.
- 3.15657e-06 prot_Q9NQR1 [extracellular] + pmet_HMR_6977 [cytosol] => N6,N6,N6-trimethyl-L-lysine [cytosol] + SAH [cytosol]. (No22), encoded by KMT5A.
- 0.0455373 prot_Q9H7B4 [extracellular] + pmet_HMR_6977 [cytosol] => N6,N6,N6-trimethyl-L-lysine [cytosol] + SAH [cytosol]. (No23), encoded by SMYD3.
- 3.15657e-06 prot_Q96KQ7 [extracellular] + pmet_HMR_6977 [cytosol] => N6,N6,N6-trimethyl-L-lysine [cytosol] + SAH [cytosol]. (No24), encoded by EHMT2.
- pmet_HMR_6978 [cytosol] + 7.01459e-10 prot_Q9Y6A9 [extracellular] => 2 H+ [cytosol] + N6,N6,N6-trimethyl-L-lysine [cytosol]. (No1), encoded by SPCS1.
- pmet_HMR_6978 [cytosol] + 7.01459e-10 prot_Q15005 [extracellular] => 2 H+ [cytosol] + N6,N6,N6-trimethyl-L-lysine [cytosol]. (No2), encoded by SPCS2.
- pmet_HMR_6978 [cytosol] + 7.01459e-10 prot_P61009 [extracellular] => 2 H+ [cytosol] + N6,N6,N6-trimethyl-L-lysine [cytosol]. (No3), encoded by SPCS3.
- pmet_HMR_6978 [cytosol] + 6.6454e-07 prot_P67812 [extracellular] => 2 H+ [cytosol] + N6,N6,N6-trimethyl-L-lysine [cytosol]. (No4), encoded by SEC11A.
- pmet_HMR_6978 [cytosol] + 6.6454e-07 prot_Q9BY50 [extracellular] => 2 H+ [cytosol] + N6,N6,N6-trimethyl-L-lysine [cytosol]. (No5), encoded by SEC11C.
- pmet_HMR_6983 [cytosol] + 0.000106838 prot_Q02809 [extracellular] => CO2 [cytosol] + H2O [cytosol] + procollagen-5-hydroxy-L-lysine [cytosol] + succinate [cytosol]. (No1), encoded by PLOD1.
- pmet_HMR_6983 [cytosol] + 0.000106838 prot_O60568 [extracellular] => CO2 [cytosol] + H2O [cytosol] + procollagen-5-hydroxy-L-lysine [cytosol] + succinate [cytosol]. (No2), encoded by PLOD3.
- pmet_HMR_6983 [cytosol] + 0.000106838 prot_O00469 [extracellular] => CO2 [cytosol] + H2O [cytosol] + procollagen-5-hydroxy-L-lysine [cytosol] + succinate [cytosol]. (No3), encoded by PLOD2.
- pmet_HMR_6983 [cytosol] + 0.000106838 prot_Q5T4B2 [extracellular] => CO2 [cytosol] + H2O [cytosol] + procollagen-5-hydroxy-L-lysine [cytosol] + succinate [cytosol]. (No4), encoded by CERCAM.
- 0.000106838 prot_O60568 [extracellular] + pmet_HMR_6984 [cytosol] => 5-(D-galactosyloxy)-L-lysine-procollagen [cytosol] + UDP [cytosol]. (No1), encoded by PLOD3.
- pmet_HMR_6984 [cytosol] + 0.00251953 prot_Q8NBJ5 [extracellular] => 5-(D-galactosyloxy)-L-lysine-procollagen [cytosol] + UDP [cytosol]. (No2), encoded by COLGALT1.
- pmet_HMR_6984 [cytosol] + 0.00251953 prot_Q8IYK4 [extracellular] => 5-(D-galactosyloxy)-L-lysine-procollagen [cytosol] + UDP [cytosol]. (No3), encoded by COLGALT2.
- 0.0455373 prot_Q8IZD2 [extracellular] + pmet_HMR_8025 [nucleus] => histone-N6-methyl-L-lysine [nucleus] + SAH [nucleus]. (No1), encoded by KMT2E.
- 0.0455373 prot_Q8NEZ4 [extracellular] + pmet_HMR_8025 [nucleus] => histone-N6-methyl-L-lysine [nucleus] + SAH [nucleus]. (No2), encoded by KMT2C.
- 0.0455373 prot_O15047 [extracellular] + pmet_HMR_8025 [nucleus] => histone-N6-methyl-L-lysine [nucleus] + SAH [nucleus]. (No3), encoded by SETD1A.
- 0.0455373 prot_O43463 [extracellular] + pmet_HMR_8025 [nucleus] => histone-N6-methyl-L-lysine [nucleus] + SAH [nucleus]. (No4), encoded by SUV39H1.
- 0.0455373 prot_Q8TEK3 [extracellular] + pmet_HMR_8025 [nucleus] => histone-N6-methyl-L-lysine [nucleus] + SAH [nucleus]. (No5), encoded by DOT1L.
- pmet_HMR_8025 [nucleus] + 0.0455373 prot_Q15910 [extracellular] => histone-N6-methyl-L-lysine [nucleus] + SAH [nucleus]. (No6), encoded by EZH2.
- pmet_HMR_8025 [nucleus] + 0.0455373 prot_Q92800 [extracellular] => histone-N6-methyl-L-lysine [nucleus] + SAH [nucleus]. (No7), encoded by EZH1.
- 0.0455373 prot_O96028 [extracellular] + pmet_HMR_8025 [nucleus] => histone-N6-methyl-L-lysine [nucleus] + SAH [nucleus]. (No8), encoded by NSD2.
- 0.0455373 prot_Q4FZB7 [extracellular] + pmet_HMR_8025 [nucleus] => histone-N6-methyl-L-lysine [nucleus] + SAH [nucleus]. (No9), encoded by KMT5B.
- 0.0455373 prot_Q9NR48 [extracellular] + pmet_HMR_8025 [nucleus] => histone-N6-methyl-L-lysine [nucleus] + SAH [nucleus]. (No10), encoded by ASH1L.
- 0.0455373 prot_Q03164 [extracellular] + pmet_HMR_8025 [nucleus] => histone-N6-methyl-L-lysine [nucleus] + SAH [nucleus]. (No11), encoded by KMT2A.
- 0.0455373 prot_Q86Y97 [extracellular] + pmet_HMR_8025 [nucleus] => histone-N6-methyl-L-lysine [nucleus] + SAH [nucleus]. (No12), encoded by KMT5C.
- 0.0455373 prot_Q96T68 [extracellular] + pmet_HMR_8025 [nucleus] => histone-N6-methyl-L-lysine [nucleus] + SAH [nucleus]. (No13), encoded by SETDB2.
- 0.0455373 prot_Q9UPS6 [extracellular] + pmet_HMR_8025 [nucleus] => histone-N6-methyl-L-lysine [nucleus] + SAH [nucleus]. (No14), encoded by SETD1B.
- 0.0455373 prot_Q15047 [extracellular] + pmet_HMR_8025 [nucleus] => histone-N6-methyl-L-lysine [nucleus] + SAH [nucleus]. (No15), encoded by SETDB1.
- 0.0455373 prot_Q8WTS6 [extracellular] + pmet_HMR_8025 [nucleus] => histone-N6-methyl-L-lysine [nucleus] + SAH [nucleus]. (No16), encoded by ENSG00000145391.
- 0.0455373 prot_Q9BZ95 [extracellular] + pmet_HMR_8025 [nucleus] => histone-N6-methyl-L-lysine [nucleus] + SAH [nucleus]. (No17), encoded by NSD3.
- 0.0455373 prot_Q9H5I1 [extracellular] + pmet_HMR_8025 [nucleus] => histone-N6-methyl-L-lysine [nucleus] + SAH [nucleus]. (No18), encoded by SUV39H2.
- 0.0455373 prot_Q96L73 [extracellular] + pmet_HMR_8025 [nucleus] => histone-N6-methyl-L-lysine [nucleus] + SAH [nucleus]. (No19), encoded by NSD1.
- 0.0455373 prot_O14686 [extracellular] + pmet_HMR_8025 [nucleus] => histone-N6-methyl-L-lysine [nucleus] + SAH [nucleus]. (No20), encoded by KMT2D.
- 2.20109e-08 prot_Q53H47 [extracellular] + pmet_HMR_8025 [nucleus] => histone-N6-methyl-L-lysine [nucleus] + SAH [nucleus]. (No21), encoded by SETMAR.
- 3.15657e-06 prot_Q9H9B1 [extracellular] + pmet_HMR_8025 [nucleus] => histone-N6-methyl-L-lysine [nucleus] + SAH [nucleus]. (No22), encoded by EHMT1.
- 0.0455373 prot_Q9BYW2 [extracellular] + pmet_HMR_8025 [nucleus] => histone-N6-methyl-L-lysine [nucleus] + SAH [nucleus]. (No23), encoded by SETD2.
- 3.15657e-06 prot_Q9NQR1 [extracellular] + pmet_HMR_8025 [nucleus] => histone-N6-methyl-L-lysine [nucleus] + SAH [nucleus]. (No24), encoded by KMT5A.
- 3.15657e-06 prot_Q96KQ7 [extracellular] + pmet_HMR_8025 [nucleus] => histone-N6-methyl-L-lysine [nucleus] + SAH [nucleus]. (No25), encoded by EHMT2.
- 0.0455373 prot_Q8IZD2 [extracellular] + pmet_HMR_8026 [nucleus] => N6,N6-dimethyl-L-lysine [nucleus] + SAH [nucleus]. (No1), encoded by KMT2E.
- 0.0455373 prot_Q8NEZ4 [extracellular] + pmet_HMR_8026 [nucleus] => N6,N6-dimethyl-L-lysine [nucleus] + SAH [nucleus]. (No2), encoded by KMT2C.
- 0.0455373 prot_O15047 [extracellular] + pmet_HMR_8026 [nucleus] => N6,N6-dimethyl-L-lysine [nucleus] + SAH [nucleus]. (No3), encoded by SETD1A.
- 0.0455373 prot_O43463 [extracellular] + pmet_HMR_8026 [nucleus] => N6,N6-dimethyl-L-lysine [nucleus] + SAH [nucleus]. (No4), encoded by SUV39H1.
- 0.0455373 prot_Q8TEK3 [extracellular] + pmet_HMR_8026 [nucleus] => N6,N6-dimethyl-L-lysine [nucleus] + SAH [nucleus]. (No5), encoded by DOT1L.
- 0.0455373 prot_Q15910 [extracellular] + pmet_HMR_8026 [nucleus] => N6,N6-dimethyl-L-lysine [nucleus] + SAH [nucleus]. (No6), encoded by EZH2.
- 0.0455373 prot_Q92800 [extracellular] + pmet_HMR_8026 [nucleus] => N6,N6-dimethyl-L-lysine [nucleus] + SAH [nucleus]. (No7), encoded by EZH1.
- 0.0455373 prot_O96028 [extracellular] + pmet_HMR_8026 [nucleus] => N6,N6-dimethyl-L-lysine [nucleus] + SAH [nucleus]. (No8), encoded by NSD2.
- 0.0455373 prot_Q4FZB7 [extracellular] + pmet_HMR_8026 [nucleus] => N6,N6-dimethyl-L-lysine [nucleus] + SAH [nucleus]. (No9), encoded by KMT5B.
- 0.0455373 prot_Q9NR48 [extracellular] + pmet_HMR_8026 [nucleus] => N6,N6-dimethyl-L-lysine [nucleus] + SAH [nucleus]. (No10), encoded by ASH1L.
- 0.0455373 prot_Q03164 [extracellular] + pmet_HMR_8026 [nucleus] => N6,N6-dimethyl-L-lysine [nucleus] + SAH [nucleus]. (No11), encoded by KMT2A.
- 0.0455373 prot_Q86Y97 [extracellular] + pmet_HMR_8026 [nucleus] => N6,N6-dimethyl-L-lysine [nucleus] + SAH [nucleus]. (No12), encoded by KMT5C.
- 0.0455373 prot_Q96T68 [extracellular] + pmet_HMR_8026 [nucleus] => N6,N6-dimethyl-L-lysine [nucleus] + SAH [nucleus]. (No13), encoded by SETDB2.
- 0.0455373 prot_Q9UPS6 [extracellular] + pmet_HMR_8026 [nucleus] => N6,N6-dimethyl-L-lysine [nucleus] + SAH [nucleus]. (No14), encoded by SETD1B.
- 0.0455373 prot_Q15047 [extracellular] + pmet_HMR_8026 [nucleus] => N6,N6-dimethyl-L-lysine [nucleus] + SAH [nucleus]. (No15), encoded by SETDB1.
- 0.0455373 prot_Q8WTS6 [extracellular] + pmet_HMR_8026 [nucleus] => N6,N6-dimethyl-L-lysine [nucleus] + SAH [nucleus]. (No16), encoded by ENSG00000145391.
- 0.0455373 prot_Q9BZ95 [extracellular] + pmet_HMR_8026 [nucleus] => N6,N6-dimethyl-L-lysine [nucleus] + SAH [nucleus]. (No17), encoded by NSD3.
- 0.0455373 prot_Q9H5I1 [extracellular] + pmet_HMR_8026 [nucleus] => N6,N6-dimethyl-L-lysine [nucleus] + SAH [nucleus]. (No18), encoded by SUV39H2.
- 0.0455373 prot_Q96L73 [extracellular] + pmet_HMR_8026 [nucleus] => N6,N6-dimethyl-L-lysine [nucleus] + SAH [nucleus]. (No19), encoded by NSD1.
- 0.0455373 prot_O14686 [extracellular] + pmet_HMR_8026 [nucleus] => N6,N6-dimethyl-L-lysine [nucleus] + SAH [nucleus]. (No20), encoded by KMT2D.
- 2.20109e-08 prot_Q53H47 [extracellular] + pmet_HMR_8026 [nucleus] => N6,N6-dimethyl-L-lysine [nucleus] + SAH [nucleus]. (No21), encoded by SETMAR.
- 3.15657e-06 prot_Q9H9B1 [extracellular] + pmet_HMR_8026 [nucleus] => N6,N6-dimethyl-L-lysine [nucleus] + SAH [nucleus]. (No22), encoded by EHMT1.
- 0.0455373 prot_Q9BYW2 [extracellular] + pmet_HMR_8026 [nucleus] => N6,N6-dimethyl-L-lysine [nucleus] + SAH [nucleus]. (No23), encoded by SETD2.
- 3.15657e-06 prot_Q9NQR1 [extracellular] + pmet_HMR_8026 [nucleus] => N6,N6-dimethyl-L-lysine [nucleus] + SAH [nucleus]. (No24), encoded by KMT5A.
- 3.15657e-06 prot_Q96KQ7 [extracellular] + pmet_HMR_8026 [nucleus] => N6,N6-dimethyl-L-lysine [nucleus] + SAH [nucleus]. (No25), encoded by EHMT2.
- 0.0455373 prot_Q8IZD2 [extracellular] + pmet_HMR_8027 [nucleus] => N6,N6,N6-trimethyl-L-lysine [nucleus] + SAH [nucleus]. (No1), encoded by KMT2E.
- 0.0455373 prot_Q8NEZ4 [extracellular] + pmet_HMR_8027 [nucleus] => N6,N6,N6-trimethyl-L-lysine [nucleus] + SAH [nucleus]. (No2), encoded by KMT2C.
- 0.0455373 prot_O15047 [extracellular] + pmet_HMR_8027 [nucleus] => N6,N6,N6-trimethyl-L-lysine [nucleus] + SAH [nucleus]. (No3), encoded by SETD1A.
- 0.0455373 prot_O43463 [extracellular] + pmet_HMR_8027 [nucleus] => N6,N6,N6-trimethyl-L-lysine [nucleus] + SAH [nucleus]. (No4), encoded by SUV39H1.
- 0.0455373 prot_Q8TEK3 [extracellular] + pmet_HMR_8027 [nucleus] => N6,N6,N6-trimethyl-L-lysine [nucleus] + SAH [nucleus]. (No5), encoded by DOT1L.
- 0.0455373 prot_Q15910 [extracellular] + pmet_HMR_8027 [nucleus] => N6,N6,N6-trimethyl-L-lysine [nucleus] + SAH [nucleus]. (No6), encoded by EZH2.
- 0.0455373 prot_Q92800 [extracellular] + pmet_HMR_8027 [nucleus] => N6,N6,N6-trimethyl-L-lysine [nucleus] + SAH [nucleus]. (No7), encoded by EZH1.
- 0.0455373 prot_O96028 [extracellular] + pmet_HMR_8027 [nucleus] => N6,N6,N6-trimethyl-L-lysine [nucleus] + SAH [nucleus]. (No8), encoded by NSD2.
- 0.0455373 prot_Q4FZB7 [extracellular] + pmet_HMR_8027 [nucleus] => N6,N6,N6-trimethyl-L-lysine [nucleus] + SAH [nucleus]. (No9), encoded by KMT5B.
- 0.0455373 prot_Q9NR48 [extracellular] + pmet_HMR_8027 [nucleus] => N6,N6,N6-trimethyl-L-lysine [nucleus] + SAH [nucleus]. (No10), encoded by ASH1L.
- 0.0455373 prot_Q03164 [extracellular] + pmet_HMR_8027 [nucleus] => N6,N6,N6-trimethyl-L-lysine [nucleus] + SAH [nucleus]. (No11), encoded by KMT2A.
- 0.0455373 prot_Q86Y97 [extracellular] + pmet_HMR_8027 [nucleus] => N6,N6,N6-trimethyl-L-lysine [nucleus] + SAH [nucleus]. (No12), encoded by KMT5C.
- 0.0455373 prot_Q96T68 [extracellular] + pmet_HMR_8027 [nucleus] => N6,N6,N6-trimethyl-L-lysine [nucleus] + SAH [nucleus]. (No13), encoded by SETDB2.
- 0.0455373 prot_Q9UPS6 [extracellular] + pmet_HMR_8027 [nucleus] => N6,N6,N6-trimethyl-L-lysine [nucleus] + SAH [nucleus]. (No14), encoded by SETD1B.
- 0.0455373 prot_Q15047 [extracellular] + pmet_HMR_8027 [nucleus] => N6,N6,N6-trimethyl-L-lysine [nucleus] + SAH [nucleus]. (No15), encoded by SETDB1.
- 0.0455373 prot_Q8WTS6 [extracellular] + pmet_HMR_8027 [nucleus] => N6,N6,N6-trimethyl-L-lysine [nucleus] + SAH [nucleus]. (No16), encoded by ENSG00000145391.
- 0.0455373 prot_Q9BZ95 [extracellular] + pmet_HMR_8027 [nucleus] => N6,N6,N6-trimethyl-L-lysine [nucleus] + SAH [nucleus]. (No17), encoded by NSD3.
- 0.0455373 prot_Q9H5I1 [extracellular] + pmet_HMR_8027 [nucleus] => N6,N6,N6-trimethyl-L-lysine [nucleus] + SAH [nucleus]. (No18), encoded by SUV39H2.
- 0.0455373 prot_Q96L73 [extracellular] + pmet_HMR_8027 [nucleus] => N6,N6,N6-trimethyl-L-lysine [nucleus] + SAH [nucleus]. (No19), encoded by NSD1.
- 0.0455373 prot_O14686 [extracellular] + pmet_HMR_8027 [nucleus] => N6,N6,N6-trimethyl-L-lysine [nucleus] + SAH [nucleus]. (No20), encoded by KMT2D.
- 2.20109e-08 prot_Q53H47 [extracellular] + pmet_HMR_8027 [nucleus] => N6,N6,N6-trimethyl-L-lysine [nucleus] + SAH [nucleus]. (No21), encoded by SETMAR.
- 3.15657e-06 prot_Q9H9B1 [extracellular] + pmet_HMR_8027 [nucleus] => N6,N6,N6-trimethyl-L-lysine [nucleus] + SAH [nucleus]. (No22), encoded by EHMT1.
- 0.0455373 prot_Q9BYW2 [extracellular] + pmet_HMR_8027 [nucleus] => N6,N6,N6-trimethyl-L-lysine [nucleus] + SAH [nucleus]. (No23), encoded by SETD2.
- 3.15657e-06 prot_Q9NQR1 [extracellular] + pmet_HMR_8027 [nucleus] => N6,N6,N6-trimethyl-L-lysine [nucleus] + SAH [nucleus]. (No24), encoded by KMT5A.
- 3.15657e-06 prot_Q96KQ7 [extracellular] + pmet_HMR_8027 [nucleus] => N6,N6,N6-trimethyl-L-lysine [nucleus] + SAH [nucleus]. (No25), encoded by EHMT2.
- 7.01459e-10 prot_Q9Y6A9 [extracellular] + pmet_HMR_8029 [endoplasmic reticulum] => H+ [endoplasmic reticulum] + N6,N6,N6-trimethyl-L-lysine [endoplasmic reticulum] + peptide sans lysine [endoplasmic reticulum]. (No1), encoded by SPCS1.
- 7.01459e-10 prot_Q15005 [extracellular] + pmet_HMR_8029 [endoplasmic reticulum] => H+ [endoplasmic reticulum] + N6,N6,N6-trimethyl-L-lysine [endoplasmic reticulum] + peptide sans lysine [endoplasmic reticulum]. (No2), encoded by SPCS2.
- 7.01459e-10 prot_P61009 [extracellular] + pmet_HMR_8029 [endoplasmic reticulum] => H+ [endoplasmic reticulum] + N6,N6,N6-trimethyl-L-lysine [endoplasmic reticulum] + peptide sans lysine [endoplasmic reticulum]. (No3), encoded by SPCS3.
- 6.6454e-07 prot_P67812 [extracellular] + pmet_HMR_8029 [endoplasmic reticulum] => H+ [endoplasmic reticulum] + N6,N6,N6-trimethyl-L-lysine [endoplasmic reticulum] + peptide sans lysine [endoplasmic reticulum]. (No4), encoded by SEC11A.
- 6.6454e-07 prot_Q9BY50 [extracellular] + pmet_HMR_8029 [endoplasmic reticulum] => H+ [endoplasmic reticulum] + N6,N6,N6-trimethyl-L-lysine [endoplasmic reticulum] + peptide sans lysine [endoplasmic reticulum]. (No5), encoded by SEC11C.
- pmet_HMR_3164 [mitochondria] + 4.90167e-08 prot_P40939 [extracellular] => (S)-3-hydroxybutyryl-CoA [mitochondria]. (No1), encoded by HADHA.
- pmet_HMR_3164 [mitochondria] + 4.90167e-08 prot_P30084 [extracellular] => (S)-3-hydroxybutyryl-CoA [mitochondria]. (No2), encoded by ECHS1.
- pmet_HMR_3166 [mitochondria] + 1.52877e-07 prot_Q99714 [extracellular] => acetoacetyl-CoA [mitochondria] + H+ [mitochondria] + NADH [mitochondria]. (No1), encoded by HSD17B10.
- 1.85185e-05 prot_P40939 [extracellular] + pmet_HMR_3166 [mitochondria] => acetoacetyl-CoA [mitochondria] + H+ [mitochondria] + NADH [mitochondria]. (No2), encoded by HADHA.
- pmet_HMR_3166 [mitochondria] + 1.52877e-07 prot_Q16836 [extracellular] => acetoacetyl-CoA [mitochondria] + H+ [mitochondria] + NADH [mitochondria]. (No3), encoded by HADH.
- 5.14403e-05 prot_P27338 [extracellular] + pmet_HMR_8092 [cytosol] => 4,8-dihydroxyquinoline [cytosol] + H2O2 [cytosol] + NH3 [cytosol]. (No1), encoded by MAOB.
- 5.14403e-05 prot_P21397 [extracellular] + pmet_HMR_8092 [cytosol] => 4,8-dihydroxyquinoline [cytosol] + H2O2 [cytosol] + NH3 [cytosol]. (No2), encoded by MAOA.
- 2.45821e-05 prot_P05091 [extracellular] + pmet_HMR_8563 [mitochondria] => H+ [mitochondria] + indoleacetate [mitochondria] + NADH [mitochondria]. (No1), encoded by ALDH2.
- 2.45821e-05 prot_P30837 [extracellular] + pmet_HMR_8563 [mitochondria] => H+ [mitochondria] + indoleacetate [mitochondria] + NADH [mitochondria]. (No2), encoded by ALDH1B1.
- 2.45821e-05 prot_P49419 [extracellular] + pmet_HMR_8563 [mitochondria] => H+ [mitochondria] + indoleacetate [mitochondria] + NADH [mitochondria]. (No3), encoded by ALDH7A1.
- 6.31313e-07 prot_Q8N5Z0 [extracellular] + pmet_HMR_8564 [cytosol] => 4-(2-aminophenyl)-2,4-dioxobutanoate [cytosol] + glutamate [cytosol]. (No1), encoded by AADAT.
- 6.31313e-07 prot_Q6YP21 [extracellular] + pmet_HMR_8564 [cytosol] => 4-(2-aminophenyl)-2,4-dioxobutanoate [cytosol] + glutamate [cytosol]. (No2), encoded by KYAT3.
- 6.31313e-07 prot_Q16773 [extracellular] + pmet_HMR_8564 [cytosol] => 4-(2-aminophenyl)-2,4-dioxobutanoate [cytosol] + glutamate [cytosol]. (No3), encoded by KYAT1.
- pmet_HMR_8566 [cytosol] + 2.17865e-05 prot_Q16678 [extracellular] => 6-hydroxymelatonin [cytosol] + H2O [cytosol] + NADP+ [cytosol]. (No1), encoded by CYP1B1.
- pmet_HMR_8566 [cytosol] + 2.17865e-05 prot_P04798 [extracellular] => 6-hydroxymelatonin [cytosol] + H2O [cytosol] + NADP+ [cytosol]. (No2), encoded by CYP1A1.
- pmet_HMR_8566 [cytosol] + 2.17865e-05 prot_P05177 [extracellular] => 6-hydroxymelatonin [cytosol] + H2O [cytosol] + NADP+ [cytosol]. (No3), encoded by CYP1A2.
- 6.94444e-05 prot_P19801 [extracellular] + pmet_HMR_4682 [cytosol] => H2O2 [cytosol] + NH3 [cytosol] + phenylacetaldehyde [cytosol]. (No1), encoded by AOC1.
- 0.000187561 prot_P27338 [extracellular] + pmet_HMR_4682 [cytosol] => H2O2 [cytosol] + NH3 [cytosol] + phenylacetaldehyde [cytosol]. (No2), encoded by MAOB.
- 0.000248016 prot_Q16853 [extracellular] + pmet_HMR_4682 [cytosol] => H2O2 [cytosol] + NH3 [cytosol] + phenylacetaldehyde [cytosol]. (No3), encoded by AOC3.
- 0.000248016 prot_O75106 [extracellular] + pmet_HMR_4682 [cytosol] => H2O2 [cytosol] + NH3 [cytosol] + phenylacetaldehyde [cytosol]. (No4), encoded by AOC2.
- 0.000187561 prot_P21397 [extracellular] + pmet_HMR_4682 [cytosol] => H2O2 [cytosol] + NH3 [cytosol] + phenylacetaldehyde [cytosol]. (No5), encoded by MAOA.
- 6.13196e-06 prot_P43353 [extracellular] + pmet_HMR_4683 [cytosol] => H+ [cytosol] + NADH [cytosol] + phenylacetate [cytosol]. (No1), encoded by ALDH3B1.
- 6.13196e-06 prot_P30838 [extracellular] + pmet_HMR_4683 [cytosol] => H+ [cytosol] + NADH [cytosol] + phenylacetate [cytosol]. (No2), encoded by ALDH3A1.
- 6.13196e-06 prot_P48448 [extracellular] + pmet_HMR_4683 [cytosol] => H+ [cytosol] + NADH [cytosol] + phenylacetate [cytosol]. (No3), encoded by ALDH3B2.
- 6.13196e-06 prot_P47895 [extracellular] + pmet_HMR_4683 [cytosol] => H+ [cytosol] + NADH [cytosol] + phenylacetate [cytosol]. (No4), encoded by ALDH1A3.
- 6.13196e-06 prot_P43353 [extracellular] + pmet_HMR_4685 [mitochondria] => H+ [mitochondria] + NADH [mitochondria] + phenylacetate [mitochondria]. (No1), encoded by ALDH3B1.
- 6.13196e-06 prot_P30838 [extracellular] + pmet_HMR_4685 [mitochondria] => H+ [mitochondria] + NADH [mitochondria] + phenylacetate [mitochondria]. (No2), encoded by ALDH3A1.
- 6.13196e-06 prot_P48448 [extracellular] + pmet_HMR_4685 [mitochondria] => H+ [mitochondria] + NADH [mitochondria] + phenylacetate [mitochondria]. (No3), encoded by ALDH3B2.
- 6.13196e-06 prot_P47895 [extracellular] + pmet_HMR_4685 [mitochondria] => H+ [mitochondria] + NADH [mitochondria] + phenylacetate [mitochondria]. (No4), encoded by ALDH1A3.
- 5.24109e-06 prot_P43353 [extracellular] + pmet_HMR_4686 [cytosol] => H2O [cytosol] + NADP+ [cytosol] + phenylacetaldehyde [cytosol]. (No1), encoded by ALDH3B1.
- 5.24109e-06 prot_P30838 [extracellular] + pmet_HMR_4686 [cytosol] => H2O [cytosol] + NADP+ [cytosol] + phenylacetaldehyde [cytosol]. (No2), encoded by ALDH3A1.
- 5.24109e-06 prot_P48448 [extracellular] + pmet_HMR_4686 [cytosol] => H2O [cytosol] + NADP+ [cytosol] + phenylacetaldehyde [cytosol]. (No3), encoded by ALDH3B2.
- 5.24109e-06 prot_P47895 [extracellular] + pmet_HMR_4686 [cytosol] => H2O [cytosol] + NADP+ [cytosol] + phenylacetaldehyde [cytosol]. (No4), encoded by ALDH1A3.
- 5.24109e-06 prot_P43353 [extracellular] + pmet_HMR_4687 [mitochondria] => H2O [mitochondria] + NADP+ [mitochondria] + phenylacetaldehyde [mitochondria]. (No1), encoded by ALDH3B1.
- 5.24109e-06 prot_P30838 [extracellular] + pmet_HMR_4687 [mitochondria] => H2O [mitochondria] + NADP+ [mitochondria] + phenylacetaldehyde [mitochondria]. (No2), encoded by ALDH3A1.
- 5.24109e-06 prot_P48448 [extracellular] + pmet_HMR_4687 [mitochondria] => H2O [mitochondria] + NADP+ [mitochondria] + phenylacetaldehyde [mitochondria]. (No3), encoded by ALDH3B2.
- 5.24109e-06 prot_P47895 [extracellular] + pmet_HMR_4687 [mitochondria] => H2O [mitochondria] + NADP+ [mitochondria] + phenylacetaldehyde [mitochondria]. (No4), encoded by ALDH1A3.
- pmet_HMR_7689 [cytosol] + 0.00154321 prot_P50225 [extracellular] => dopamine-3-O-sulfate [cytosol] + PAP [cytosol]. (No1), encoded by SULT1A1.
- pmet_HMR_7689 [cytosol] + 0.00154321 prot_P50226 [extracellular] => dopamine-3-O-sulfate [cytosol] + PAP [cytosol]. (No2), encoded by SULT1A2.
- pmet_HMR_7689 [cytosol] + 0.00154321 prot_P0DMM9 [extracellular] => dopamine-3-O-sulfate [cytosol] + PAP [cytosol]. (No3), encoded by SULT1A3.
- pmet_HMR_7701 [cytosol] + 9.92063e-05 prot_Q9NRD9 [extracellular] => H2O2 [cytosol] + NADP+ [cytosol]. (No1), encoded by DUOX1.
- pmet_HMR_7701 [cytosol] + 9.92063e-05 prot_Q9NRD8 [extracellular] => H2O2 [cytosol] + NADP+ [cytosol]. (No2), encoded by DUOX2.
- 6.94444e-05 prot_P19801 [extracellular] + pmet_HMR_8529 [cytosol] => formaldehyde [cytosol] + H2O2 [cytosol] + NH3 [cytosol]. (No1), encoded by AOC1.
- 4.96032e-05 prot_Q16853 [extracellular] + pmet_HMR_8529 [cytosol] => formaldehyde [cytosol] + H2O2 [cytosol] + NH3 [cytosol]. (No2), encoded by AOC3.
- 4.96032e-05 prot_O75106 [extracellular] + pmet_HMR_8529 [cytosol] => formaldehyde [cytosol] + H2O2 [cytosol] + NH3 [cytosol]. (No3), encoded by AOC2.
- 0.00649773 prot_Q8IWW8 [extracellular] + pmet_HMR_8530 [cytosol] => formylglutathione [cytosol] + H+ [cytosol] + NADH [cytosol]. (No1), encoded by ADHFE1.
- 0.000387417 prot_P28332 [extracellular] + pmet_HMR_8530 [cytosol] => formylglutathione [cytosol] + H+ [cytosol] + NADH [cytosol]. (No2), encoded by ADH6.
- 0.000387417 prot_P07327 [extracellular] + pmet_HMR_8530 [cytosol] => formylglutathione [cytosol] + H+ [cytosol] + NADH [cytosol]. (No3), encoded by ADH1A.
- 0.000387417 prot_P40394 [extracellular] + pmet_HMR_8530 [cytosol] => formylglutathione [cytosol] + H+ [cytosol] + NADH [cytosol]. (No4), encoded by ADH7.
- 0.000387417 prot_P00325 [extracellular] + pmet_HMR_8530 [cytosol] => formylglutathione [cytosol] + H+ [cytosol] + NADH [cytosol]. (No5), encoded by ADH1B.
- 1.52877e-07 prot_P11766 [extracellular] + pmet_HMR_8530 [cytosol] => formylglutathione [cytosol] + H+ [cytosol] + NADH [cytosol]. (No6), encoded by ADH5.
- 0.000387417 prot_P00326 [extracellular] + pmet_HMR_8530 [cytosol] => formylglutathione [cytosol] + H+ [cytosol] + NADH [cytosol]. (No7), encoded by ADH1C.
- 0.00224014 prot_P50225 [extracellular] + pmet_HMR_8534 [cytosol] => 3,5,3-triiodothyronine-4-sulfate [cytosol] + PAP [cytosol]. (No1), encoded by SULT1A1.
- 0.00224014 prot_P50226 [extracellular] + pmet_HMR_8534 [cytosol] => 3,5,3-triiodothyronine-4-sulfate [cytosol] + PAP [cytosol]. (No2), encoded by SULT1A2.
- 0.00224014 prot_P0DMM9 [extracellular] + pmet_HMR_8534 [cytosol] => 3,5,3-triiodothyronine-4-sulfate [cytosol] + PAP [cytosol]. (No3), encoded by SULT1A3.
- 0.00224014 prot_P50225 [extracellular] + pmet_HMR_8535 [cytosol] => PAP [cytosol] + tyramine-O-sulfate [cytosol]. (No1), encoded by SULT1A1.